AGORA2 Burkholderia cenocepacia HI2424: Nitrogen metabolism
Organism: Burkholderia cenocepacia HI2424
10 reactions and 12 genes.

reaction | equation | compartment | EC | gene rule | PMID
N-(Carboxyaminomethyl)urea aminohydrolase | 2 proton + N-(Carboxyaminomethyl)urea ⇌ Carbon dioxide + N-(Aminomethyl)urea | cytosol | - | BCEN2424_RS03215 or WP_011544565.1 or WP_006478544.1 or BCEN2424_RS09730 | -
N-(Aminomethyl)urea aminohydrolase | Water + N-(Aminomethyl)urea ⇌ N-(Hydroxymethyl)urea + Ammonium | cytosol | - | WP_011544565.1 or BCEN2424_RS03215 or BCEN2424_RS09730 or WP_006478544.1 | -
carbamate hydro-lyase | Cyanate + Water → Carbamate | cytosol | 4.2.1.104 | BCEN2424_RS16850 or WP_011548409.1 | -
carbamate hydro-lyase | Carbamate + 2 proton ⇌ Carbon dioxide + Ammonium | cytosol | 4.2.1.104 | WP_011548409.1 or BCEN2424_RS16850 | -
Cyanate C-N-lyase | Cyanate + proton + Bicarbonate ⇌ Carbamate + Carbon dioxide | cytosol | - | WP_011548409.1 or BCEN2424_RS16850 | -
nitric oxide dioxygenase | Nicotinamide adenine dinucleotide - reduced + 2 Nitric oxide + 2 O2 → proton + Nicotinamide adenine dinucleotide + 2 Nitrate | cytosol | 1.14.12.17 | 331272.8.737_87.peg | -
nitrate reductase NADH | proton + Nicotinamide adenine dinucleotide - reduced + Nitrate → Water + Nicotinamide adenine dinucleotide + Nitrite | cytosol | 1.7.1.1 | 331272.8.4624_34.peg | -
nitrate reductase NADPH | proton + Nicotinamide adenine dinucleotide phosphate - reduced + Nitrate → Water + Nicotinamide adenine dinucleotide phosphate + Nitrite | cytosol | 1.7.1.3 | 331272.8.4624_34.peg | -
nitric oxide dioxygenase | Nicotinamide adenine dinucleotide phosphate - reduced + 2 Nitric oxide + 2 O2 → proton + Nicotinamide adenine dinucleotide phosphate + 2 Nitrate | cytosol | 1.14.12.17 | 331272.8.737_87.peg | -
Ureidoglycolate hydrolase | Water + 2 proton + (-)-Ureidoglycolate → Carbon dioxide + glyoxylate + 2 Ammonium | cytosol | 3.5.3.19 | BCEN2424_RS09725 or WP_011549582.1 or BCEN2424_RS03220 or WP_011544566.1 | -